# Metabolic pathways - Campylobacter coli CVM N29710 (part 1 of 5)
KEGG pathway ccc01100
Organism: Campylobacter coli CVM N29710 (Prokaryotes > Bacteria > Campylobacterota > Campylobacter)
Projected from a reference pathway through KEGG orthologs, so not all of it need apply to this organism.
Class: Pathway map

## Fatty acid biosynthesis, elongation (module M00083, complete in this genome)
1. Acetyl-[acyl-carrier protein] + Malonyl-[acyl-carrier protein] <=> Acetoacetyl-[acp]. Acetyl-[acyl-carrier protein] + Malonyl-[acyl-carrier protein] <=> Acetoacetyl-[acp] + CO2 + Acyl-carrier protein (R04355, EC 2.3.1.179). Catalysed by 3-oxoacyl-[acyl-carrier-protein] synthase II: G157_06450.
2. Acetoacetyl-[acp] <=> (3R)-3-Hydroxybutanoyl-[acyl-carrier protein]. (3R)-3-Hydroxybutanoyl-[acyl-carrier protein] + NADP+ <=> Acetoacetyl-[acp] + NADPH + H+ (R04533, EC 1.1.1.100). Catalysed by 3-oxoacyl-[acyl-carrier protein] reductase: fabG (G157_06470).
3. (3R)-3-Hydroxybutanoyl-[acyl-carrier protein] <=> But-2-enoyl-[acyl-carrier protein]. (3R)-3-Hydroxybutanoyl-[acyl-carrier protein] <=> But-2-enoyl-[acyl-carrier protein] + H2O (R04428, EC 4.2.1.59). Catalysed by 3-hydroxyacyl-[acyl-carrier-protein] dehydratase: fabZ (G157_07380).
4. But-2-enoyl-[acyl-carrier protein] <=> Butyryl-[acp]. Butyryl-[acp] + NAD+ <=> But-2-enoyl-[acyl-carrier protein] + NADH + H+ (R04429, EC 1.3.1.9). Catalysed by enoyl-[acyl-carrier protein] reductase I: G157_01845. Alternatively: Butyryl-[acp] + NADP+ <=> But-2-enoyl-[acyl-carrier protein] + NADPH + H+ (R04430, EC 1.3.1.10). Catalysed by enoyl-[acyl-carrier protein] reductase I: G157_01845.
5. Butyryl-[acp] + Malonyl-[acyl-carrier protein] <=> 3-Oxohexanoyl-[acp]. Butyryl-[acp] + Malonyl-[acyl-carrier protein] <=> 3-Oxohexanoyl-[acp] + CO2 + Acyl-carrier protein (R04952, EC 2.3.1.179). Catalysed by 3-oxoacyl-[acyl-carrier-protein] synthase II: G157_06450.
6. 3-Oxohexanoyl-[acp] <=> (3R)-3-Hydroxyhexanoyl-[acyl-carrier protein]. (3R)-3-Hydroxyhexanoyl-[acyl-carrier protein] + NADP+ <=> 3-Oxohexanoyl-[acp] + NADPH + H+ (R04953, EC 1.1.1.100). Catalysed by 3-oxoacyl-[acyl-carrier protein] reductase: fabG.
7. (3R)-3-Hydroxyhexanoyl-[acyl-carrier protein] <=> trans-Hex-2-enoyl-[acp]. (3R)-3-Hydroxyhexanoyl-[acyl-carrier protein] <=> trans-Hex-2-enoyl-[acp] + H2O (R04954, EC 4.2.1.59). Catalysed by 3-hydroxyacyl-[acyl-carrier-protein] dehydratase: fabZ.
8. trans-Hex-2-enoyl-[acp] <=> Hexanoyl-[acp]. Hexanoyl-[acp] + NAD+ <=> trans-Hex-2-enoyl-[acp] + NADH + H+ (R04955, EC 1.3.1.9). Catalysed by enoyl-[acyl-carrier protein] reductase I: G157_01845. Alternatively: Hexanoyl-[acp] + NADP+ <=> trans-Hex-2-enoyl-[acp] + NADPH + H+ (R04956, EC 1.3.1.10). Catalysed by enoyl-[acyl-carrier protein] reductase I: G157_01845.
9. Hexanoyl-[acp] + Malonyl-[acyl-carrier protein] <=> 3-Oxooctanoyl-[acp]. Hexanoyl-[acp] + Malonyl-[acyl-carrier protein] <=> 3-Oxooctanoyl-[acp] + CO2 + Acyl-carrier protein (R04957, EC 2.3.1.179). Catalysed by 3-oxoacyl-[acyl-carrier-protein] synthase II: G157_06450.
10. 3-Oxooctanoyl-[acp] <=> (3R)-3-Hydroxyoctanoyl-[acyl-carrier protein]. (3R)-3-Hydroxyoctanoyl-[acyl-carrier protein] + NADP+ <=> 3-Oxooctanoyl-[acp] + NADPH + H+ (R04536, EC 1.1.1.100). Catalysed by 3-oxoacyl-[acyl-carrier protein] reductase: fabG.
11. (3R)-3-Hydroxyoctanoyl-[acyl-carrier protein] <=> trans-Oct-2-enoyl-[acp]. (3R)-3-Hydroxyoctanoyl-[acyl-carrier protein] <=> trans-Oct-2-enoyl-[acp] + H2O (R04537, EC 4.2.1.59). Catalysed by 3-hydroxyacyl-[acyl-carrier-protein] dehydratase: fabZ.
12. trans-Oct-2-enoyl-[acp] <=> Octanoyl-[acp]. Octanoyl-[acp] + NAD+ <=> trans-Oct-2-enoyl-[acp] + NADH + H+ (R04958, EC 1.3.1.9). Catalysed by enoyl-[acyl-carrier protein] reductase I: G157_01845. Alternatively: Octanoyl-[acp] + NADP+ <=> trans-Oct-2-enoyl-[acp] + NADPH + H+ (R04959, EC 1.3.1.10). Catalysed by enoyl-[acyl-carrier protein] reductase I: G157_01845.
13. Octanoyl-[acp] + Malonyl-[acyl-carrier protein] <=> 3-Oxodecanoyl-[acp]. Octanoyl-[acp] + Malonyl-[acyl-carrier protein] <=> 3-Oxodecanoyl-[acp] + CO2 + Acyl-carrier protein (R04960, EC 2.3.1.179). Catalysed by 3-oxoacyl-[acyl-carrier-protein] synthase II: G157_06450.
14. 3-Oxodecanoyl-[acp] <=> (3R)-3-Hydroxydecanoyl-[acyl-carrier protein]. (3R)-3-Hydroxydecanoyl-[acyl-carrier protein] + NADP+ <=> 3-Oxodecanoyl-[acp] + NADPH (R04534, EC 1.1.1.100). Catalysed by 3-oxoacyl-[acyl-carrier protein] reductase: fabG.
15. (3R)-3-Hydroxydecanoyl-[acyl-carrier protein] <=> trans-Dec-2-enoyl-[acp]. (3R)-3-Hydroxydecanoyl-[acyl-carrier protein] <=> trans-Dec-2-enoyl-[acp] + H2O (R04535, EC 4.2.1.59). Catalysed by 3-hydroxyacyl-[acyl-carrier-protein] dehydratase: fabZ.
16. trans-Dec-2-enoyl-[acp] <=> Decanoyl-[acp]. Decanoyl-[acp] + NAD+ <=> trans-Dec-2-enoyl-[acp] + NADH + H+ (R04961, EC 1.3.1.9). Catalysed by enoyl-[acyl-carrier protein] reductase I: G157_01845. Alternatively: Decanoyl-[acp] + NADP+ <=> trans-Dec-2-enoyl-[acp] + NADPH + H+ (R04962, EC 1.3.1.10). Catalysed by enoyl-[acyl-carrier protein] reductase I: G157_01845.
17. Decanoyl-[acp] + Malonyl-[acyl-carrier protein] <=> 3-Oxododecanoyl-[acp]. Decanoyl-[acp] + Malonyl-[acyl-carrier protein] <=> 3-Oxododecanoyl-[acp] + CO2 + Acyl-carrier protein (R04963, EC 2.3.1.179). Catalysed by 3-oxoacyl-[acyl-carrier-protein] synthase II: G157_06450.
18. 3-Oxododecanoyl-[acp] <=> (3R)-3-Hydroxydodecanoyl-[acyl-carrier protein]. (3R)-3-Hydroxydodecanoyl-[acyl-carrier protein] + NADP+ <=> 3-Oxododecanoyl-[acp] + NADPH + H+ (R04964, EC 1.1.1.100). Catalysed by 3-oxoacyl-[acyl-carrier protein] reductase: fabG.
19. (3R)-3-Hydroxydodecanoyl-[acyl-carrier protein] <=> trans-Dodec-2-enoyl-[acp]. (3R)-3-Hydroxydodecanoyl-[acyl-carrier protein] <=> trans-Dodec-2-enoyl-[acp] + H2O (R04965, EC 4.2.1.59). Catalysed by 3-hydroxyacyl-[acyl-carrier-protein] dehydratase: fabZ.
20. trans-Dodec-2-enoyl-[acp] <=> Dodecanoyl-[acyl-carrier protein]. Dodecanoyl-[acyl-carrier protein] + NAD+ <=> trans-Dodec-2-enoyl-[acp] + NADH + H+ (R04724, EC 1.3.1.9). Catalysed by enoyl-[acyl-carrier protein] reductase I: G157_01845. Alternatively: Dodecanoyl-[acyl-carrier protein] + NADP+ <=> trans-Dodec-2-enoyl-[acp] + NADPH + H+ (R04725, EC 1.3.1.10). Catalysed by enoyl-[acyl-carrier protein] reductase I: G157_01845.
21. Dodecanoyl-[acyl-carrier protein] + Malonyl-[acyl-carrier protein] <=> 3-Oxotetradecanoyl-[acp]. Dodecanoyl-[acyl-carrier protein] + Malonyl-[acyl-carrier protein] <=> 3-Oxotetradecanoyl-[acp] + CO2 + Acyl-carrier protein (R04726, EC 2.3.1.179). Catalysed by 3-oxoacyl-[acyl-carrier-protein] synthase II: G157_06450.
22. 3-Oxotetradecanoyl-[acp] <=> (3R)-3-Hydroxytetradecanoyl-[acyl-carrier protein]. (3R)-3-Hydroxytetradecanoyl-[acyl-carrier protein] + NADP+ <=> 3-Oxotetradecanoyl-[acp] + NADPH + H+ (R04566, EC 1.1.1.100). Catalysed by 3-oxoacyl-[acyl-carrier protein] reductase: fabG.
23. (3R)-3-Hydroxytetradecanoyl-[acyl-carrier protein] <=> trans-Tetradec-2-enoyl-[acp]. (3R)-3-Hydroxytetradecanoyl-[acyl-carrier protein] <=> trans-Tetradec-2-enoyl-[acp] + H2O (R04568, EC 4.2.1.59). Catalysed by 3-hydroxyacyl-[acyl-carrier-protein] dehydratase: fabZ.
24. trans-Tetradec-2-enoyl-[acp] <=> Tetradecanoyl-[acp]. Tetradecanoyl-[acp] + NAD+ <=> trans-Tetradec-2-enoyl-[acp] + NADH + H+ (R04966, EC 1.3.1.9). Catalysed by enoyl-[acyl-carrier protein] reductase I: G157_01845. Alternatively: Tetradecanoyl-[acp] + NADP+ <=> trans-Tetradec-2-enoyl-[acp] + NADPH + H+ (R04967, EC 1.3.1.10). Catalysed by enoyl-[acyl-carrier protein] reductase I: G157_01845.
25. Tetradecanoyl-[acp] + Malonyl-[acyl-carrier protein] <=> 3-Oxohexadecanoyl-[acp]. Tetradecanoyl-[acp] + Malonyl-[acyl-carrier protein] <=> 3-Oxohexadecanoyl-[acp] + CO2 + Acyl-carrier protein (R04968, EC 2.3.1.179). Catalysed by 3-oxoacyl-[acyl-carrier-protein] synthase II: G157_06450.
26. 3-Oxohexadecanoyl-[acp] <=> (3R)-3-Hydroxypalmitoyl-[acyl-carrier protein]. (3R)-3-Hydroxypalmitoyl-[acyl-carrier protein] + NADP+ <=> 3-Oxohexadecanoyl-[acp] + NADPH + H+ (R04543, EC 1.1.1.100). Catalysed by 3-oxoacyl-[acyl-carrier protein] reductase: fabG.
27. (3R)-3-Hydroxypalmitoyl-[acyl-carrier protein] <=> trans-Hexadec-2-enoyl-[acp]. (3R)-3-Hydroxypalmitoyl-[acyl-carrier protein] <=> trans-Hexadec-2-enoyl-[acp] + H2O (R04544, EC 4.2.1.59). Catalysed by 3-hydroxyacyl-[acyl-carrier-protein] dehydratase: fabZ.
28. trans-Hexadec-2-enoyl-[acp] <=> Hexadecanoyl-[acp]. Hexadecanoyl-[acp] + NAD+ <=> trans-Hexadec-2-enoyl-[acp] + NADH + H+ (R04969, EC 1.3.1.9). Catalysed by enoyl-[acyl-carrier protein] reductase I: G157_01845. Alternatively: Hexadecanoyl-[acp] + NADP+ <=> trans-Hexadec-2-enoyl-[acp] + NADPH + H+ (R04970, EC 1.3.1.10). Catalysed by enoyl-[acyl-carrier protein] reductase I: G157_01845.

## Valine/isoleucine biosynthesis, pyruvate => valine / 2-oxobutanoate => isoleucine (module M00019, complete in this genome)
1. Pyruvate <=> (S)-2-Acetolactate. (S)-2-Acetolactate + CO2 <=> 2 Pyruvate (R00226, EC 2.2.1.6). Catalysed by acetolactate synthase I/II/III large subunit: G157_02420, G157_03230; acetolactate synthase I/III small subunit: ilvH (G157_02425).
2. (S)-2-Acetolactate <=> 3-Hydroxy-3-methyl-2-oxobutanoic acid (R05071, EC 1.1.1.86). Catalysed by ketol-acid reductoisomerase: G157_05600.
3. 3-Hydroxy-3-methyl-2-oxobutanoic acid => (R)-2,3-Dihydroxy-3-methylbutanoate. (R)-2,3-Dihydroxy-3-methylbutanoate + NADP+ <=> 3-Hydroxy-3-methyl-2-oxobutanoic acid + NADPH + H+ (R04440, EC 1.1.1.86). Catalysed by ketol-acid reductoisomerase: G157_05600.
  Alternative to steps 2-3: (S)-2-Acetolactate => (R)-2,3-Dihydroxy-3-methylbutanoate. (R)-2,3-Dihydroxy-3-methylbutanoate + NADP+ <=> (S)-2-Acetolactate + NADPH + H+ (R04439, EC 1.1.1.86). Catalysed by ketol-acid reductoisomerase: G157_05600.
4. (R)-2,3-Dihydroxy-3-methylbutanoate <=> 3-Methyl-2-oxobutanoic acid. (R)-2,3-Dihydroxy-3-methylbutanoate <=> 3-Methyl-2-oxobutanoic acid + H2O (R04441, EC 4.2.1.9). Catalysed by dihydroxy-acid dehydratase: G157_00075.
5. 3-Methyl-2-oxobutanoic acid <=> L-Valine. L-Valine + 2-Oxoglutarate <=> 3-Methyl-2-oxobutanoic acid + L-Glutamate (R01214, EC 2.6.1.42). Catalysed by branched-chain amino acid aminotransferase: G157_07400.
6. New starting compound: 2-Oxobutanoate <=> (S)-2-Aceto-2-hydroxybutanoate. Pyruvate + 2-Oxobutanoate <=> (S)-2-Aceto-2-hydroxybutanoate + CO2 (R08648, EC 2.2.1.6). Catalysed by acetolactate synthase I/II/III large subunit: G157_02420, G157_03230; acetolactate synthase I/III small subunit: ilvH.
7. (S)-2-Aceto-2-hydroxybutanoate <=> (R)-3-Hydroxy-3-methyl-2-oxopentanoate (R05069, EC 1.1.1.86). Catalysed by ketol-acid reductoisomerase: G157_05600.
8. (R)-3-Hydroxy-3-methyl-2-oxopentanoate => (R)-2,3-Dihydroxy-3-methylpentanoate. (R)-2,3-Dihydroxy-3-methylpentanoate + NADP+ <=> (R)-3-Hydroxy-3-methyl-2-oxopentanoate + NADPH + H+ (R05068, EC 1.1.1.86). Catalysed by ketol-acid reductoisomerase: G157_05600.
9. (R)-2,3-Dihydroxy-3-methylpentanoate <=> (S)-3-Methyl-2-oxopentanoic acid. (R)-2,3-Dihydroxy-3-methylpentanoate <=> (S)-3-Methyl-2-oxopentanoic acid + H2O (R05070, EC 4.2.1.9). Catalysed by dihydroxy-acid dehydratase: G157_00075.
10. (S)-3-Methyl-2-oxopentanoic acid <=> L-Isoleucine. L-Isoleucine + 2-Oxoglutarate <=> (S)-3-Methyl-2-oxopentanoic acid + L-Glutamate (R02199, EC 2.6.1.42). Catalysed by branched-chain amino acid aminotransferase: G157_07400.

## Histidine biosynthesis, PRPP => histidine (module M00026, complete in this genome)
1. 5-Phospho-alpha-D-ribose 1-diphosphate <=> 1-(5-Phospho-D-ribosyl)-ATP. 1-(5-Phospho-D-ribosyl)-ATP + Diphosphate <=> ATP + 5-Phospho-alpha-D-ribose 1-diphosphate (R01071, EC 2.4.2.17). Catalysed by ATP phosphoribosyltransferase: hisG (G157_00855).
2. 1-(5-Phospho-D-ribosyl)-ATP <=> Phosphoribosyl-AMP. 1-(5-Phospho-D-ribosyl)-ATP + H2O <=> Phosphoribosyl-AMP + Diphosphate (R04035, EC 3.6.1.31). Catalysed by phosphoribosyl-AMP cyclohydrolase / phosphoribosyl-ATP pyrophosphohydrolase: G157_00820.
3. Phosphoribosyl-AMP <=> 5-(5-Phospho-D-ribosylaminoformimino)-1-(5-phosphoribosyl)-imidazole-4-carboxamide. Phosphoribosyl-AMP + H2O <=> 5-(5-Phospho-D-ribosylaminoformimino)-1-(5-phosphoribosyl)-imidazole-4-carboxamide (R04037, EC 3.5.4.19). Catalysed by phosphoribosyl-AMP cyclohydrolase / phosphoribosyl-ATP pyrophosphohydrolase: G157_00820.
4. 5-(5-Phospho-D-ribosylaminoformimino)-1-(5-phosphoribosyl)-imidazole-4-carboxamide <=> N-(5'-Phospho-D-1'-ribulosylformimino)-5-amino-1-(5''-phospho-D-ribosyl)-4-imidazolecarboxamide (R04640, EC 5.3.1.16). Catalysed by phosphoribosylformimino-5-aminoimidazole carboxamide ribotide isomerase: G157_00835.
5. N-(5'-Phospho-D-1'-ribulosylformimino)-5-amino-1-(5''-phospho-D-ribosyl)-4-imidazolecarboxamide <=> D-erythro-1-(Imidazol-4-yl)glycerol 3-phosphate. N-(5'-Phospho-D-1'-ribulosylformimino)-5-amino-1-(5''-phospho-D-ribosyl)-4-imidazolecarboxamide + L-Glutamine <=> D-erythro-1-(Imidazol-4-yl)glycerol 3-phosphate + 1-(5'-Phosphoribosyl)-5-amino-4-imidazolecarboxamide + L-Glutamate (R04558, EC 4.3.2.10). Catalysed by imidazole glycerol-phosphate synthase subunit HisF: G157_00825, G157_02235; imidazole glycerol-phosphate synthase subunit HisH: hisH (G157_00840), hisH (G157_02230).
6. D-erythro-1-(Imidazol-4-yl)glycerol 3-phosphate <=> 3-(Imidazol-4-yl)-2-oxopropyl phosphate. D-erythro-1-(Imidazol-4-yl)glycerol 3-phosphate <=> 3-(Imidazol-4-yl)-2-oxopropyl phosphate + H2O (R03457, EC 4.2.1.19). Catalysed by imidazoleglycerol-phosphate dehydratase / histidinol-phosphatase: G157_00845.
7. 3-(Imidazol-4-yl)-2-oxopropyl phosphate <=> L-Histidinol phosphate. L-Histidinol phosphate + 2-Oxoglutarate <=> 3-(Imidazol-4-yl)-2-oxopropyl phosphate + L-Glutamate (R03243, EC 2.6.1.9). Catalysed by histidinol-phosphate aminotransferase: G157_07065.
8. L-Histidinol phosphate <=> L-Histidinol. L-Histidinol phosphate + H2O <=> L-Histidinol + Orthophosphate (R03013, EC 3.1.3.15). Catalysed by imidazoleglycerol-phosphate dehydratase / histidinol-phosphatase: G157_00845.
9. L-Histidinol <=> L-Histidinal. L-Histidinol + NAD+ <=> L-Histidinal + NADH + H+ (R03012, EC 1.1.1.23). Catalysed by histidinol dehydrogenase: hisD (G157_00850).
10. L-Histidinal <=> L-Histidine. L-Histidinal + H2O + NAD+ <=> L-Histidine + NADH + H+ (R01163, EC 1.1.1.23). Catalysed by histidinol dehydrogenase: hisD.

## Lysine biosynthesis, succinyl-DAP pathway, aspartate => lysine (module M00016, complete in this genome)
1. L-Aspartate <=> 4-Phospho-L-aspartate. ATP + L-Aspartate <=> ADP + 4-Phospho-L-aspartate (R00480, EC 2.7.2.4). Catalysed by aspartate kinase: G157_02460.
2. 4-Phospho-L-aspartate <=> L-Aspartate 4-semialdehyde. L-Aspartate 4-semialdehyde + Orthophosphate + NADP+ <=> 4-Phospho-L-aspartate + NADPH + H+ (R02291, EC 1.2.1.11). Catalysed by aspartate-semialdehyde dehydrogenase: G157_03860.
3. L-Aspartate 4-semialdehyde <=> (2S,4S)-4-Hydroxy-2,3,4,5-tetrahydrodipicolinate. L-Aspartate 4-semialdehyde + Pyruvate <=> (2S,4S)-4-Hydroxy-2,3,4,5-tetrahydrodipicolinate + H2O (R10147, EC 4.3.3.7). Catalysed by 4-hydroxy-tetrahydrodipicolinate synthase: G157_04870.
4. (2S,4S)-4-Hydroxy-2,3,4,5-tetrahydrodipicolinate <=> 2,3,4,5-Tetrahydrodipicolinate. 2,3,4,5-Tetrahydrodipicolinate + NAD+ + H2O <=> (2S,4S)-4-Hydroxy-2,3,4,5-tetrahydrodipicolinate + NADH + H+ (R04198, EC 1.17.1.8). Catalysed by 4-hydroxy-tetrahydrodipicolinate reductase: G157_07650. Alternatively: 2,3,4,5-Tetrahydrodipicolinate + NADP+ + H2O <=> (2S,4S)-4-Hydroxy-2,3,4,5-tetrahydrodipicolinate + NADPH + H+ (R04199, EC 1.17.1.8). Catalysed by 4-hydroxy-tetrahydrodipicolinate reductase: G157_07650.
5. 2,3,4,5-Tetrahydrodipicolinate <=> N-Succinyl-2-L-amino-6-oxoheptanedioate. Succinyl-CoA + 2,3,4,5-Tetrahydrodipicolinate + H2O <=> CoA + N-Succinyl-2-L-amino-6-oxoheptanedioate (R04365, EC 2.3.1.117). Catalysed by 2,3,4,5-tetrahydropyridine-2,6-dicarboxylate N-succinyltransferase: G157_00805.
6. N-Succinyl-2-L-amino-6-oxoheptanedioate <=> N-Succinyl-LL-2,6-diaminoheptanedioate. N-Succinyl-LL-2,6-diaminoheptanedioate + 2-Oxoglutarate <=> N-Succinyl-2-L-amino-6-oxoheptanedioate + L-Glutamate (R04475, EC 2.6.1.17). Catalysed by acetylornithine/N-succinyldiaminopimelate aminotransferase: G157_07570.
7. N-Succinyl-LL-2,6-diaminoheptanedioate <=> LL-2,6-Diaminoheptanedioate. N-Succinyl-LL-2,6-diaminoheptanedioate + H2O <=> Succinate + LL-2,6-Diaminoheptanedioate (R02734, EC 3.5.1.18). Catalysed by succinyl-diaminopimelate desuccinylase: G157_03730.
8. LL-2,6-Diaminoheptanedioate <=> meso-2,6-Diaminoheptanedioate (R02735, EC 5.1.1.7). Catalysed by diaminopimelate epimerase: dapF (G157_01245).
9. meso-2,6-Diaminoheptanedioate <=> L-Lysine. meso-2,6-Diaminoheptanedioate <=> L-Lysine + CO2 (R00451, EC 4.1.1.20). Catalysed by diaminopimelate decarboxylase: G157_07080.

## Heme biosynthesis, plants and bacteria, glutamate => heme (module M00121, complete in this genome)
1. L-Glutamate <=> L-Glutamyl-tRNA(Glu). tRNA(Glu) + L-Glutamate + ATP <=> L-Glutamyl-tRNA(Glu) + Diphosphate + AMP (R05578, EC 6.1.1.17). Catalysed by glutamyl-tRNA synthetase: gltX (G157_02380), G157_04690.
2. L-Glutamyl-tRNA(Glu) <=> (S)-4-Amino-5-oxopentanoate. L-Glutamyl-tRNA(Glu) + NADPH + H+ <=> (S)-4-Amino-5-oxopentanoate + tRNA(Glu) + NADP+ (R04109, EC 1.2.1.70). Catalysed by glutamyl-tRNA reductase: hemA (G157_05955).
3. (S)-4-Amino-5-oxopentanoate <=> 5-Aminolevulinate. 5-Aminolevulinate <=> (S)-4-Amino-5-oxopentanoate (R02272, EC 5.4.3.8). Catalysed by glutamate-1-semialdehyde 2,1-aminomutase: G157_04650.
4. 5-Aminolevulinate <=> Porphobilinogen. 2 5-Aminolevulinate <=> Porphobilinogen + 2 H2O (R00036, EC 4.2.1.24). Catalysed by porphobilinogen synthase: G157_04015.
5. Porphobilinogen <=> Hydroxymethylbilane. 4 Porphobilinogen + H2O <=> Hydroxymethylbilane + 4 Ammonia (R00084, EC 2.5.1.61). Catalysed by hydroxymethylbilane synthase: hemC (G157_05940).
6. Hydroxymethylbilane <=> Uroporphyrinogen III. Hydroxymethylbilane <=> Uroporphyrinogen III + H2O (R03165, EC 4.2.1.75). Catalysed by uroporphyrinogen-III synthase: hemD (G157_03535).
7. Uroporphyrinogen III <=> Coproporphyrinogen III. Uroporphyrinogen III <=> Coproporphyrinogen III + 4 CO2 (R03197, EC 4.1.1.37). Catalysed by uroporphyrinogen decarboxylase: hemE (G157_02640).
8. Coproporphyrinogen III <=> Protoporphyrinogen IX. Coproporphyrinogen III + 2 S-Adenosyl-L-methionine <=> Protoporphyrinogen IX + 2 CO2 + 2 L-Methionine + 2 5'-Deoxyadenosine (R06895, EC 1.3.98.3). Catalysed by oxygen-independent coproporphyrinogen III oxidase: G157_04030.
9. Protoporphyrinogen IX <=> Protoporphyrin. Protoporphyrinogen IX + 3 Acceptor <=> Protoporphyrin + 3 Reduced acceptor (R12605, EC 1.3.99.-). Catalysed by protoporphyrinogen IX oxidase: G157_06830.
10. Protoporphyrin <=> Heme. Protoporphyrin + Fe2+ <=> Heme + 2 H+ (R00310, EC 4.98.1.1). Catalysed by protoporphyrin/coproporphyrin ferrochelatase: hemH (G157_06140).

## Pimeloyl-ACP biosynthesis, BioC-BioH pathway, malonyl-ACP => pimeloyl-ACP (module M00572, complete in this genome)
1. Malonyl-[acyl-carrier protein] <=> Malonyl-[acp] methyl ester. S-Adenosyl-L-methionine + Malonyl-[acyl-carrier protein] <=> S-Adenosyl-L-homocysteine + Malonyl-[acp] methyl ester (R09543, EC 2.1.1.197). Catalysed by malonyl-CoA O-methyltransferase: G157_07145.
2. Malonyl-[acp] methyl ester <=> 3-Ketoglutaryl-[acp] methyl ester. Malonyl-[acp] methyl ester + Malonyl-[acyl-carrier protein] <=> 3-Ketoglutaryl-[acp] methyl ester + CO2 + Acyl-carrier protein (R10115, EC 2.3.1.179). Catalysed by 3-oxoacyl-[acyl-carrier-protein] synthase II: G157_06450.
3. 3-Ketoglutaryl-[acp] methyl ester <=> 3-Hydroxyglutaryl-[acp] methyl ester. 3-Ketoglutaryl-[acp] methyl ester + NADPH + H+ <=> 3-Hydroxyglutaryl-[acp] methyl ester + NADP+ (R10116, EC 1.1.1.100). Catalysed by 3-oxoacyl-[acyl-carrier protein] reductase: fabG.
4. 3-Hydroxyglutaryl-[acp] methyl ester <=> Enoylglutaryl-[acp] methyl ester. 3-Hydroxyglutaryl-[acp] methyl ester <=> Enoylglutaryl-[acp] methyl ester + H2O (R10117, EC 4.2.1.59). Catalysed by 3-hydroxyacyl-[acyl-carrier-protein] dehydratase: fabZ.
5. Enoylglutaryl-[acp] methyl ester <=> Glutaryl-[acp] methyl ester. Enoylglutaryl-[acp] methyl ester + NADPH + H+ <=> Glutaryl-[acp] methyl ester + NADP+ (R10118, EC 1.3.1.10). Catalysed by enoyl-[acyl-carrier protein] reductase I: G157_01845.
6. Glutaryl-[acp] methyl ester <=> 3-Ketopimeloyl-[acp] methyl ester. Glutaryl-[acp] methyl ester + Malonyl-[acyl-carrier protein] <=> 3-Ketopimeloyl-[acp] methyl ester + CO2 + Acyl-carrier protein (R10119, EC 2.3.1.179). Catalysed by 3-oxoacyl-[acyl-carrier-protein] synthase II: G157_06450.
7. 3-Ketopimeloyl-[acp] methyl ester <=> 3-Hydroxypimeloyl-[acp] methyl ester. 3-Ketopimeloyl-[acp] methyl ester + NADPH + H+ <=> 3-Hydroxypimeloyl-[acp] methyl ester + NADP+ (R10120, EC 1.1.1.100). Catalysed by 3-oxoacyl-[acyl-carrier protein] reductase: fabG.
8. 3-Hydroxypimeloyl-[acp] methyl ester <=> Enoylpimeloyl-[acp] methyl ester. 3-Hydroxypimeloyl-[acp] methyl ester <=> Enoylpimeloyl-[acp] methyl ester + H2O (R10121, EC 4.2.1.59). Catalysed by 3-hydroxyacyl-[acyl-carrier-protein] dehydratase: fabZ.
9. Enoylpimeloyl-[acp] methyl ester <=> Pimeloyl-[acyl-carrier protein] methyl ester. Enoylpimeloyl-[acp] methyl ester + NADPH + H+ <=> Pimeloyl-[acyl-carrier protein] methyl ester + NADP+ (R10122, EC 1.3.1.10). Catalysed by enoyl-[acyl-carrier protein] reductase I: G157_01845.
10. Pimeloyl-[acyl-carrier protein] methyl ester <=> Pimeloyl-[acyl-carrier protein]. Pimeloyl-[acyl-carrier protein] methyl ester + H2O <=> Pimeloyl-[acyl-carrier protein] + Methanol (R09725, EC 3.1.1.85). Catalysed by pimeloyl-[acyl-carrier protein] methyl ester esterase: G157_07140.

## Deoxyribonucleotide biosynthesis, ADP/GDP/CDP/UDP => dATP/dGTP/dCTP/dUTP (module M00053, complete in this genome)
1. ADP <=> dADP. dADP + Thioredoxin disulfide + H2O <=> Thioredoxin + ADP (R02017, EC 1.17.4.1). Catalysed by ribonucleoside-diphosphate reductase alpha chain: G157_00115; ribonucleoside-diphosphate reductase beta chain: nrdF (G157_07550).
2. dADP <=> dATP. ATP + dADP <=> ADP + dATP (R01137, EC 2.7.4.6). Catalysed by nucleoside-diphosphate kinase: ndk (G157_06975).
3. New starting compound: GDP <=> dGDP. dGDP + Thioredoxin disulfide + H2O <=> GDP + Thioredoxin (R02019, EC 1.17.4.1). Catalysed by ribonucleoside-diphosphate reductase alpha chain: G157_00115; ribonucleoside-diphosphate reductase beta chain: nrdF.
4. dGDP <=> dGTP. ATP + dGDP <=> ADP + dGTP (R01857, EC 2.7.4.6). Catalysed by nucleoside-diphosphate kinase: ndk.
5. New starting compound: CDP <=> dCDP. dCDP + Thioredoxin disulfide + H2O <=> Thioredoxin + CDP (R02024, EC 1.17.4.1). Catalysed by ribonucleoside-diphosphate reductase alpha chain: G157_00115; ribonucleoside-diphosphate reductase beta chain: nrdF.
6. dCDP <=> dCTP. ATP + dCDP <=> ADP + dCTP (R02326, EC 2.7.4.6). Catalysed by nucleoside-diphosphate kinase: ndk.
7. New starting compound: UDP <=> dUDP. dUDP + Thioredoxin disulfide + H2O <=> Thioredoxin + UDP (R02018, EC 1.17.4.1). Catalysed by ribonucleoside-diphosphate reductase alpha chain: G157_00115; ribonucleoside-diphosphate reductase beta chain: nrdF.
8. dUDP <=> dUTP. ATP + dUDP <=> ADP + dUTP (R02331, EC 2.7.4.6). Catalysed by nucleoside-diphosphate kinase: ndk.

## PreQ1 biosynthesis, GTP => 7-Aminomethyl-7-deazaguanine (module M00988, complete in this genome)
1. GTP <=> Formamidopyrimidine nucleoside triphosphate. GTP + H2O <=> Formamidopyrimidine nucleoside triphosphate (R00428, EC 3.5.4.16). Catalysed by GTP cyclohydrolase IA: folE (G157_07945); GTP cyclohydrolase I: G157_05315.
2. Formamidopyrimidine nucleoside triphosphate <=> 2,5-Diaminopyrimidine nucleoside triphosphate. Formamidopyrimidine nucleoside triphosphate + H2O <=> 2,5-Diaminopyrimidine nucleoside triphosphate + Formate (R05046, EC 3.5.4.16). Catalysed by GTP cyclohydrolase IA: folE; GTP cyclohydrolase I: G157_05315.
3. 2,5-Diaminopyrimidine nucleoside triphosphate <=> 2,5-Diamino-6-(5'-triphosphoryl-3',4'-trihydroxy-2'-oxopentyl)-amino-4-oxopyrimidine (R05048, EC 3.5.4.16). Catalysed by GTP cyclohydrolase IA: folE; GTP cyclohydrolase I: G157_05315.
4. 2,5-Diamino-6-(5'-triphosphoryl-3',4'-trihydroxy-2'-oxopentyl)-amino-4-oxopyrimidine <=> 7,8-Dihydroneopterin 3'-triphosphate. 7,8-Dihydroneopterin 3'-triphosphate + H2O <=> 2,5-Diamino-6-(5'-triphosphoryl-3',4'-trihydroxy-2'-oxopentyl)-amino-4-oxopyrimidine (R04639, EC 3.5.4.16). Catalysed by GTP cyclohydrolase IA: folE; GTP cyclohydrolase I: G157_05315.
5. 7,8-Dihydroneopterin 3'-triphosphate <=> 6-Carboxy-5,6,7,8-tetrahydropterin. 7,8-Dihydroneopterin 3'-triphosphate + H2O <=> 6-Carboxy-5,6,7,8-tetrahydropterin + Acetaldehyde + Triphosphate (R09959, EC 4.1.2.50). Catalysed by 6-pyruvoyltetrahydropterin/6-carboxytetrahydropterin synthase: G157_07760.
6. 6-Carboxy-5,6,7,8-tetrahydropterin <=> 7-Carboxy-7-carbaguanine. 6-Carboxy-5,6,7,8-tetrahydropterin <=> 7-Carboxy-7-carbaguanine + Ammonia (R10002, EC 4.3.99.3). Catalysed by 7-carboxy-7-deazaguanine synthase: G157_07765.
7. 7-Carboxy-7-carbaguanine <=> 7-Cyano-7-carbaguanine. 2 ATP + Ammonia + 7-Carboxy-7-carbaguanine <=> 2 AMP + 2 Diphosphate + 7-Cyano-7-carbaguanine (R09978, EC 6.3.4.20). Catalysed by 7-cyano-7-deazaguanine synthase: G157_00085.
8. 7-Cyano-7-carbaguanine <=> 7-Aminomethyl-7-carbaguanine. 7-Aminomethyl-7-carbaguanine + 2 NADP+ <=> 7-Cyano-7-carbaguanine + 2 NADPH + 2 H+ (R07605, EC 1.7.1.13). Catalysed by 7-cyano-7-deazaguanine reductase: G157_08470.

## Shikimate pathway, phosphoenolpyruvate + erythrose-4P => chorismate (module M00022, complete in this genome)
1. Phosphoenolpyruvate + D-Erythrose 4-phosphate <=> 2-Dehydro-3-deoxy-D-arabino-heptonate 7-phosphate. Phosphoenolpyruvate + D-Erythrose 4-phosphate + H2O <=> 2-Dehydro-3-deoxy-D-arabino-heptonate 7-phosphate + Orthophosphate (R01826, EC 2.5.1.54). Catalysed by 3-deoxy-7-phosphoheptulonate synthase: G157_05260.
2. 2-Dehydro-3-deoxy-D-arabino-heptonate 7-phosphate <=> 3-Dehydroquinate. 2-Dehydro-3-deoxy-D-arabino-heptonate 7-phosphate <=> 3-Dehydroquinate + Orthophosphate (R03083, EC 4.2.3.4). Catalysed by 3-dehydroquinate synthase: aroB (G157_03950).
3. 3-Dehydroquinate <=> 3-Dehydroshikimate. 3-Dehydroquinate <=> 3-Dehydroshikimate + H2O (R03084, EC 4.2.1.10). Catalysed by 3-dehydroquinate dehydratase II: G157_00320.
4. 3-Dehydroshikimate <=> Shikimate. Shikimate + NADP+ <=> 3-Dehydroshikimate + NADPH + H+ (R02413, EC 1.1.1.25). Catalysed by shikimate dehydrogenase: aroE (G157_06615).
5. Shikimate <=> Shikimate 3-phosphate. ATP + Shikimate <=> ADP + Shikimate 3-phosphate (R02412, EC 2.7.1.71). Catalysed by shikimate kinase: aroK (G157_06705).
6. Shikimate 3-phosphate <=> 5-O-(1-Carboxyvinyl)-3-phosphoshikimate. Phosphoenolpyruvate + Shikimate 3-phosphate <=> Orthophosphate + 5-O-(1-Carboxyvinyl)-3-phosphoshikimate (R03460, EC 2.5.1.19). Catalysed by 3-phosphoshikimate 1-carboxyvinyltransferase: G157_04310.
7. 5-O-(1-Carboxyvinyl)-3-phosphoshikimate <=> Chorismate. 5-O-(1-Carboxyvinyl)-3-phosphoshikimate <=> Chorismate + Orthophosphate (R01714, EC 4.2.3.5). Catalysed by chorismate synthase: G157_00605.

## Citrate cycle, first carbon oxidation, oxaloacetate => 2-oxoglutarate (module M00010, complete in this genome)
1. Oxaloacetate + Acetyl-CoA <=> Citrate. Citrate + CoA <=> Acetyl-CoA + H2O + Oxaloacetate (R00351, EC 2.3.3.1, 2.3.3.5). Catalysed by citrate synthase: G157_08270; 2-methylcitrate synthase: G157_07340.
2. Citrate <=> Isocitrate. Citrate <=> cis-Aconitate + H2O (R01325, EC 4.2.1.3). Catalysed by aconitate hydratase 2 / 2-methylisocitrate dehydratase: G157_04735. Then: Isocitrate <=> cis-Aconitate + H2O (R01900, EC 4.2.1.3). Catalysed by aconitate hydratase 2 / 2-methylisocitrate dehydratase: G157_04735. Alternatively: Citrate <=> Isocitrate (R01324, EC 4.2.1.3). Catalysed by aconitate hydratase 2 / 2-methylisocitrate dehydratase: G157_04735.
3. Isocitrate <=> 2-Oxoglutarate. Isocitrate + NADP+ <=> Oxalosuccinate + NADPH + H+ (R01899, EC 1.1.1.42). Catalysed by isocitrate dehydrogenase: G157_06010. Then: Oxalosuccinate <=> 2-Oxoglutarate + CO2 (R00268, EC 1.1.1.42). Catalysed by isocitrate dehydrogenase: G157_06010. Alternatively: Isocitrate + NADP+ <=> 2-Oxoglutarate + CO2 + NADPH + H+ (R00267, EC 1.1.1.42). Catalysed by isocitrate dehydrogenase: G157_06010.

## Gluconeogenesis, oxaloacetate => fructose-6P (module M00003, complete in this genome)
1. Oxaloacetate <=> Phosphoenolpyruvate. ATP + Oxaloacetate <=> ADP + Phosphoenolpyruvate + CO2 (R00341, EC 4.1.1.49). Catalysed by phosphoenolpyruvate carboxykinase (ATP): G157_04130.
2. Phosphoenolpyruvate <=> 2-Phospho-D-glycerate. 2-Phospho-D-glycerate <=> Phosphoenolpyruvate + H2O (R00658, EC 4.2.1.11). Catalysed by enolase 1/2/3: eno (G157_08235).
3. 2-Phospho-D-glycerate <=> 3-Phospho-D-glycerate (R01518, EC 5.4.2.12). Catalysed by 2,3-bisphosphoglycerate-independent phosphoglycerate mutase: G157_06475.
4. 3-Phospho-D-glycerate <=> 3-Phospho-D-glyceroyl phosphate. ATP + 3-Phospho-D-glycerate <=> ADP + 3-Phospho-D-glyceroyl phosphate (R01512, EC 2.7.2.3). Catalysed by phosphoglycerate kinase: pgk (G157_01835).
5. 3-Phospho-D-glyceroyl phosphate <=> D-Glyceraldehyde 3-phosphate. Reaction R01061 or R01063. No gene is listed for this step.
6. D-Glyceraldehyde 3-phosphate <=> Glycerone phosphate (R01015, EC 5.3.1.1). Catalysed by triosephosphate isomerase (TIM): tpiA (G157_01840).
7. Glycerone phosphate + D-Glyceraldehyde 3-phosphate <=> D-Fructose 1,6-bisphosphate. D-Fructose 1,6-bisphosphate <=> Glycerone phosphate + D-Glyceraldehyde 3-phosphate (R01068, EC 4.1.2.13). Catalysed by fructose-bisphosphate aldolase, class II: G157_02530.
8. D-Fructose 1,6-bisphosphate <=> D-Fructose 6-phosphate. D-Fructose 1,6-bisphosphate + H2O <=> D-Fructose 6-phosphate + Orthophosphate (R00762, EC 3.1.3.11). Catalysed by fructose-1,6-bisphosphatase I: G157_04715.

## UDP-MurNAc biosynthesis, Fru-6P => UDP-MurNAc (module M00995, complete in this genome)
1. D-Fructose 6-phosphate <=> D-Glucosamine 6-phosphate. L-Glutamine + D-Fructose 6-phosphate <=> L-Glutamate + D-Glucosamine 6-phosphate (R00768, EC 2.6.1.16). Catalysed by glutamine---fructose-6-phosphate transaminase (isomerizing): G157_02000.
2. D-Glucosamine 6-phosphate <=> alpha-D-Glucosamine 1-phosphate. alpha-D-Glucosamine 1-phosphate <=> D-Glucosamine 6-phosphate (R02060, EC 5.4.2.10). Catalysed by phosphoglucosamine mutase: glmM (G157_06840).
